Metabolic pathways - Beutenbergia cavernae (part 5 of 7)
KEGG pathway bcv01100
Organism: Beutenbergia cavernae (Prokaryotes > Bacteria > Actinomycetota > Beutenbergia)
Projected from a reference pathway through KEGG orthologs, so not all of it need apply to this organism.

Further reactions:
* CoA <=> Acyl-carrier protein. CoA + Apo-[acyl-carrier protein] <=> Adenosine 3',5'-bisphosphate + Acyl-carrier protein (R01625, EC 2.7.8.7). Catalysed by holo-[acyl-carrier protein] synthase: Bcav_3084.
* Acetoacetyl-CoA <=> Acetoacetate. Succinyl-CoA + Acetoacetate <=> Succinate + Acetoacetyl-CoA (R00410, EC 2.8.3.5). Catalysed by 3-oxoacid CoA-transferase subunit A: Bcav_3847; 3-oxoacid CoA-transferase subunit B: Bcav_3846.
* Acetoacetyl-CoA <=> (S)-3-Hydroxybutanoyl-CoA. (S)-3-Hydroxybutanoyl-CoA + NADP+ <=> Acetoacetyl-CoA + NADPH + H+ (R01976, EC 1.1.1.157). Catalysed by 3-hydroxybutyryl-CoA dehydrogenase: Bcav_1545.
* 3-Oxopropanoate <=> beta-Alanine. beta-Alanine + 2-Oxoglutarate <=> 3-Oxopropanoate + L-Glutamate (R00908, EC 2.6.1.55). Catalysed by taurine---2-oxoglutarate transaminase: Bcav_2572.
* Propanoyl-CoA <=> Propanoyl phosphate. Propanoyl-CoA + Orthophosphate <=> Propanoyl phosphate + CoA (R00921, EC 2.3.1.8). Catalysed by phosphate acetyltransferase: Bcav_3048.
* Propanoyl-CoA <=> 2-Methylacetoacetyl-CoA. Propanoyl-CoA + Acetyl-CoA <=> CoA + 2-Methylacetoacetyl-CoA (R00927, EC 2.3.1.16). Catalysed by acetyl-CoA acyltransferase: Bcav_1961.
* Propanoyl-CoA <=> Enzyme N6-(S-propyldihydrolipoyl)lysine. Propanoyl-CoA + Enzyme N6-(dihydrolipoyl)lysine <=> CoA + Enzyme N6-(S-propyldihydrolipoyl)lysine (R10998, EC 2.3.1.168). Catalysed by 2-oxoisovalerate dehydrogenase E2 component (dihydrolipoyl transacylase): Bcav_3853, Bcav_3965.
* 2,5-Dichloro-4-oxohex-2-enedioate <=> 2,5-Dichloro-carboxymethylenebut-2-en-4-olide. 2,5-Dichloro-carboxymethylenebut-2-en-4-olide + H2O <=> 2,5-Dichloro-4-oxohex-2-enedioate (R06835, EC 3.1.1.45). Catalysed by carboxymethylenebutenolidase: Bcav_2276.
* Fumarate <=> L-Aspartate. L-Aspartate <=> Fumarate + Ammonia (R00490, EC 4.3.1.1). Catalysed by aspartate ammonia-lyase: Bcav_3530.
* L-Glutamate <=> L-Glutamine. L-Glutamine + H2O <=> L-Glutamate + Ammonia (R00256, EC 3.5.1.2, 6.3.5.5). Catalysed by carbamoyl-phosphate synthase large subunit: Bcav_2038; carbamoyl-phosphate synthase small subunit: Bcav_2037; phosphoribosylformylglycinamidine synthase subunit PurQ / glutaminase: Bcav_3591.
* L-Glutamate <=> D-Glutamate (R00260, EC 5.1.1.3). Catalysed by glutamate racemase: Bcav_2737.
* 2-Oxoglutarate <=> L-Glutamate. 2 L-Glutamate + NADP+ <=> L-Glutamine + 2-Oxoglutarate + NADPH + H+ (R00114, EC 1.4.1.13). Catalysed by glutamate synthase (NADPH) large chain: Bcav_2217; glutamate synthase (NADPH) small chain: Bcav_2216.
* L-Glutamate <=> (S)-1-Pyrroline-5-carboxylate. (S)-1-Pyrroline-5-carboxylate + NAD+ + 2 H2O <=> L-Glutamate + NADH + H+ (R00707, EC 1.2.1.88). Catalysed by RHH-type transcriptional regulator, proline utilization regulon repressor / proline dehydrogenase / delta 1-pyrroline-5-carboxylate dehydrogenase: Bcav_2850.
* 2-Oxoglutarate <=> L-Glutamate. L-Glutamate + NAD+ + H2O <=> 2-Oxoglutarate + Ammonia + NADH + H+ (R00243, EC 1.4.1.2). Catalysed by glutamate dehydrogenase: Bcav_1575.
* (4R)-4-Hydroxy-2-oxoglutarate <=> L-erythro-4-Hydroxyglutamate. L-erythro-4-Hydroxyglutamate + 2-Oxoglutarate <=> (4R)-4-Hydroxy-2-oxoglutarate + L-Glutamate (R05052, EC 2.6.1.1). Catalysed by aspartate aminotransferase: Bcav_3164.
* L-erythro-4-Hydroxyglutamate <=> L-1-Pyrroline-3-hydroxy-5-carboxylate. L-1-Pyrroline-3-hydroxy-5-carboxylate + NAD+ + 2 H2O <=> L-erythro-4-Hydroxyglutamate + NADH + H+ (R04444, EC 1.2.1.88). Catalysed by RHH-type transcriptional regulator, proline utilization regulon repressor / proline dehydrogenase / delta 1-pyrroline-5-carboxylate dehydrogenase: Bcav_2850.
* L-erythro-4-Hydroxyglutamate <=> L-1-Pyrroline-3-hydroxy-5-carboxylate. L-1-Pyrroline-3-hydroxy-5-carboxylate + NADP+ + 2 H2O <=> L-erythro-4-Hydroxyglutamate + NADPH + H+ (R04445, EC 1.2.1.88). Catalysed by RHH-type transcriptional regulator, proline utilization regulon repressor / proline dehydrogenase / delta 1-pyrroline-5-carboxylate dehydrogenase: Bcav_2850.
* L-erythro-4-Hydroxyglutamate <=> L-4-Hydroxyglutamate semialdehyde. L-erythro-4-Hydroxyglutamate + NADH + H+ <=> L-4-Hydroxyglutamate semialdehyde + NAD+ + H2O (R05051, EC 1.2.1.88). Catalysed by RHH-type transcriptional regulator, proline utilization regulon repressor / proline dehydrogenase / delta 1-pyrroline-5-carboxylate dehydrogenase: Bcav_2850.
* Pyridoxine <=> Pyridoxine phosphate. ATP + Pyridoxine <=> ADP + Pyridoxine phosphate (R01909, EC 2.7.1.35). Catalysed by pyridoxine kinase: Bcav_1150.
* Hydroxypyruvate <=> 2-Hydroxy-3-oxopropanoate (R01394, EC 5.3.1.22). Catalysed by hydroxypyruvate isomerase: Bcav_3558.
* Glycine <=> L-2-Amino-3-oxobutanoic acid. Acetyl-CoA + Glycine <=> CoA + L-2-Amino-3-oxobutanoic acid (R00371, EC 2.3.1.29). Catalysed by glycine C-acetyltransferase: Bcav_0836.
* Glycine <=> L-Threonine. L-Threonine <=> Glycine + Acetaldehyde (R00751, EC 4.1.2.48). Catalysed by threonine aldolase: Bcav_0329.
* L-Threonine <=> L-2-Amino-3-oxobutanoic acid. L-Threonine + NAD+ <=> L-2-Amino-3-oxobutanoic acid + NADH + H+ (R01465, EC 1.1.1.103). Catalysed by threonine 3-dehydrogenase: Bcav_0835, Bcav_2266.
* Ammonia <=> Carbamoyl phosphate. ATP + Ammonia + HCO3- <=> ADP + Carbamoyl phosphate + H2O (R00150, EC 2.7.2.2). Catalysed by carbamate kinase: Bcav_0583.
* Carbamoyl phosphate + Oxamate <=> Oxalureate. Carbamoyl phosphate + Oxamate <=> Orthophosphate + Oxalureate (R02937, EC 2.1.3.5). Catalysed by oxamate carbamoyltransferase subunit AllF: Bcav_0579.
* Pyruvate <=> (S)-Lactate. (S)-Lactate + 2 Ferricytochrome c <=> Pyruvate + 2 Ferrocytochrome c + 2 H+ (R00196, EC 1.1.2.3). Catalysed by L-lactate dehydrogenase (cytochrome): Bcav_3293.
* Acetate <=> Acetyl adenylate. ATP + Acetate <=> Diphosphate + Acetyl adenylate (R00316, EC 6.2.1.1). Catalysed by acetyl-CoA synthetase: Bcav_0611.
* Acetyl adenylate <=> Acetyl-CoA. Acetyl adenylate + CoA <=> AMP + Acetyl-CoA (R00236, EC 6.2.1.1). Catalysed by acetyl-CoA synthetase: Bcav_0611.
* Acetaldehyde <=> Acetate. Acetaldehyde + NAD+ + H2O <=> Acetate + NADH + H+ (R00710, EC 1.2.1.3). Catalysed by aldehyde dehydrogenase (NAD+): Bcav_0209.
* Acetyl phosphate <=> Acetate. Acetyl phosphate + H2O <=> Acetate + Orthophosphate (R00317, EC 3.6.1.7). Catalysed by acylphosphatase: Bcav_0496.
* Pyruvate <=> Acetyl-CoA. Pyruvate + CoA + NAD+ <=> Acetyl-CoA + CO2 + NADH + H+ (R00209, EC 1.2.1.104). Catalysed by pyruvate dehydrogenase E1 component: Bcav_1810; dihydrolipoyl dehydrogenase: Bcav_0507, Bcav_1863; pyruvate dehydrogenase E2 component (dihydrolipoyllysine-residue acetyltransferase): Bcav_1862.
* Pyruvate <=> (R)-Lactate. (R)-Lactate + Acceptor <=> Pyruvate + Reduced acceptor (R00297, EC 1.1.99.6). Catalysed by D-lactate dehydrogenase: Bcav_0184.
* Pyruvate <=> (S)-Lactate. (S)-Lactate + NAD+ <=> Pyruvate + NADH + H+ (R00703, EC 1.1.1.27). Catalysed by L-lactate dehydrogenase: Bcav_2434.
* Pyruvate <=> L-Cysteine. L-Cysteine + H2O <=> Hydrogen sulfide + Pyruvate + Ammonia (R00782, EC 4.4.1.13). Catalysed by cysteine-S-conjugate beta-lyase: Bcav_0562.
* L-Cystine <=> Thiocysteine. L-Cystine + H2O <=> Pyruvate + Ammonia + Thiocysteine (R02408, EC 4.4.1.13). Catalysed by cysteine-S-conjugate beta-lyase: Bcav_0562.
* L-Cysteate <=> 3-Sulfopyruvate. L-Cysteate + 2-Oxoglutarate <=> 3-Sulfopyruvate + L-Glutamate (R02433, EC 2.6.1.1). Catalysed by aspartate aminotransferase: Bcav_3164.
* D-Alanine <=> D-Alanyl-D-alanine. ATP + 2 D-Alanine <=> ADP + Orthophosphate + D-Alanyl-D-alanine (R01150, EC 6.3.2.4). Catalysed by D-alanine-D-alanine ligase: Bcav_1595, Bcav_4215.
* Pyruvate <=> Mercaptopyruvate. Mercaptopyruvate + Thioredoxin <=> Hydrogen sulfide + Pyruvate + Thioredoxin disulfide (R03105, EC 2.8.1.2). Catalysed by thiosulfate/3-mercaptopyruvate sulfurtransferase: Bcav_2652, Bcav_3069.
* Pyruvate <=> Acetate. Pyruvate + Ubiquinone + H2O <=> Acetate + Ubiquinol + CO2 (R03145, EC 1.2.5.1). Catalysed by pyruvate dehydrogenase (quinone): Bcav_0367.
* 3-Sulfinylpyruvate <=> 3-Sulfino-L-alanine. 3-Sulfino-L-alanine + 2-Oxoglutarate <=> 3-Sulfinylpyruvate + L-Glutamate (R02619, EC 2.6.1.1). Catalysed by aspartate aminotransferase: Bcav_3164.
* L-Cysteine + [Enzyme]-cysteine <=> [Enzyme]-S-sulfanylcysteine. [Enzyme]-cysteine + L-Cysteine <=> [Enzyme]-S-sulfanylcysteine + L-Alanine (R07460, EC 2.8.1.7). Catalysed by cysteine desulfurase: Bcav_1361, Bcav_2773.
* Taurine <=> Sulfoacetaldehyde. Taurine + 2-Oxoglutarate <=> Sulfoacetaldehyde + L-Glutamate (R01684, EC 2.6.1.55). Catalysed by taurine---2-oxoglutarate transaminase: Bcav_2572.
* Mercaptopyruvate <=> L-Cysteine. L-Cysteine + 2-Oxoglutarate <=> Mercaptopyruvate + Glutamate (R00896, EC 2.6.1.1). Catalysed by aspartate aminotransferase: Bcav_3164.
* Phosphoenolpyruvate <=> Pyruvate. Nucleoside triphosphate + Pyruvate <=> NDP + Phosphoenolpyruvate (R02320, EC 2.7.1.40). Catalysed by pyruvate kinase: Bcav_2215.
* Oxaloacetate <=> L-Aspartate. L-Aspartate + H2O + Oxygen <=> Oxaloacetate + Ammonia + Hydrogen peroxide (R00357, EC 1.4.3.16). Catalysed by L-aspartate oxidase: Bcav_2775.
* 2-Oxoglutarate <=> Succinyl-CoA. 2-Oxoglutarate + CoA + NAD+ <=> Succinyl-CoA + CO2 + NADH + H+ (R08549, EC 1.2.1.105). Catalysed by dihydrolipoyl dehydrogenase: Bcav_0507, Bcav_1863; multifunctional 2-oxoglutarate metabolism enzyme: Bcav_1274.
* D-Glutamate <=> D-Glutamine. D-Glutamine + H2O <=> D-Glutamate + Ammonia (R01579, EC 3.5.1.2). Catalysed by phosphoribosylformylglycinamidine synthase subunit PurQ / glutaminase: Bcav_3591.
* 5'-Methylthioadenosine <=> 5'-S-Methyl-5'-thioinosine. 5'-Methylthioadenosine + H2O <=> 5'-S-Methyl-5'-thioinosine + Ammonia (R09660, EC 3.5.4.31). Catalysed by 5-methylthioadenosine/S-adenosylhomocysteine deaminase: Bcav_1679.
* 2-Hydroxy-6-oxoocta-2,4,7-trienoate <=> 3-Vinylcatechol. 3-Vinylcatechol + Oxygen <=> 2-Hydroxy-6-oxoocta-2,4,7-trienoate (R05404, EC 1.13.11.2). Catalysed by catechol 2,3-dioxygenase: Bcav_0474.
* 2-Methylpropanoyl-CoA <=> 2-Methylprop-2-enoyl-CoA. 2-Methylpropanoyl-CoA + Acceptor <=> 2-Methylprop-2-enoyl-CoA + Reduced acceptor (R02661, EC 1.3.8.5). Catalysed by short-chain 2-methylacyl-CoA dehydrogenase: Bcav_3850.
* (S)-Methylmalonate semialdehyde <=> Propanoyl-CoA. (S)-Methylmalonate semialdehyde + CoA + NAD+ <=> Propanoyl-CoA + CO2 + NADH + H+ (R00935, EC 1.2.1.27). Catalysed by malonate-semialdehyde dehydrogenase (acetylating) / methylmalonate-semialdehyde dehydrogenase: Bcav_0729, Bcav_4183.
* (S)-Methylmalonate semialdehyde <=> Methylmalonate. (S)-Methylmalonate semialdehyde + NAD+ + H2O <=> Methylmalonate + NADH + H+ (R03869, EC 1.2.1.3). Catalysed by aldehyde dehydrogenase (NAD+): Bcav_0209.
* 2-Methylpropanoyl-CoA <=> [Dihydrolipoyllysine-residue (2-methylpropanoyl)transferase] S-(2-methylpropanoyl)dihydrolipoyllysine. 2-Methylpropanoyl-CoA + Enzyme N6-(dihydrolipoyl)lysine <=> CoA + [Dihydrolipoyllysine-residue (2-methylpropanoyl)transferase] S-(2-methylpropanoyl)dihydrolipoyllysine (R02662, EC 2.3.1.168). Catalysed by 2-oxoisovalerate dehydrogenase E2 component (dihydrolipoyl transacylase): Bcav_3853, Bcav_3965.
* D-Phenylalanine <=> Phenylpyruvate. D-Phenylalanine + H2O + Quinone <=> Phenylpyruvate + Ammonia + Hydroquinone (R01374, EC 1.4.5.1). Catalysed by D-amino-acid dehydrogenase: Bcav_1087.
* 2-Phenylacetamide <=> Phenylacetic acid. 2-Phenylacetamide + H2O <=> Phenylacetic acid + Ammonia (R02540, EC 3.5.1.4). Catalysed by amidase: Bcav_3669.
* L-Phenylalanine <=> L-Tyrosine. Tetrahydrobiopterin + L-Phenylalanine + Oxygen <=> Dihydrobiopterin + L-Tyrosine + H2O (R01795, EC 1.14.16.1). Catalysed by phenylalanine-4-hydroxylase: Bcav_3578.
* 4-Hydroxyphenylacetate <=> 3,4-Dihydroxyphenylacetate. 4-Hydroxyphenylacetate + Oxygen + NADH + H+ <=> 3,4-Dihydroxyphenylacetate + NAD+ + H2O (R02698, EC 1.14.14.9). Catalysed by 4-hydroxyphenylacetate 3-monooxygenase: Bcav_0870.
* Mandelonitrile <=> Prunasin. Prunasin + H2O <=> Mandelonitrile + D-Glucose (R02558, EC 3.2.1.21). Catalysed by beta-glucosidase: Bcav_1318, Bcav_3577, Bcav_4044; beta-glucosidase: Bcav_2840.
* Prunasin <=> Amygdalin. Prunasin + D-Glucose <=> Amygdalin + H2O (R02985, EC 3.2.1.21). Catalysed by beta-glucosidase: Bcav_1318, Bcav_3577, Bcav_4044; beta-glucosidase: Bcav_2840.
* Isoquercitrin <=> Rutin. Rutin + H2O <=> Isoquercitrin + beta-L-Rhamnose (R13063, EC 3.2.1.40). Catalysed by alpha-L-rhamnosidase: Bcav_3620, Bcav_3681.
* Quercetin <=> Isoquercitrin. Isoquercitrin + H2O <=> Quercetin + beta-D-Glucose (R13065, EC 3.2.1.21). Catalysed by beta-glucosidase: Bcav_1318, Bcav_3577, Bcav_4044; beta-glucosidase: Bcav_2840.
* Itaconate <=> Itaconyl-CoA. ATP + Itaconate + CoA <=> ADP + Orthophosphate + Itaconyl-CoA (R02404, EC 6.2.1.5). Catalysed by succinyl-CoA synthetase alpha subunit: Bcav_3016; succinyl-CoA synthetase beta subunit: Bcav_3017.
* 2-Deoxy-5-keto-D-gluconic acid 6-phosphate <=> 2-Deoxy-5-keto-D-gluconic acid. 2-Deoxy-5-keto-D-gluconic acid + ATP <=> 2-Deoxy-5-keto-D-gluconic acid 6-phosphate + ADP (R05661, EC 2.7.1.92). Catalysed by 5-dehydro-2-deoxygluconokinase: Bcav_0725, Bcav_4189.
* D-Fructose 6-phosphate <=> D-Fructose 1,6-bisphosphate. Diphosphate + D-Fructose 6-phosphate <=> Orthophosphate + D-Fructose 1,6-bisphosphate (R00764, EC 2.7.1.90). Catalysed by diphosphate-dependent phosphofructokinase: Bcav_1905.
* D-Ribulose 5-phosphate <=> D-Ribulose. ATP + D-Ribulose <=> ADP + D-Ribulose 5-phosphate (R01526, EC 2.7.1.16). Catalysed by L-ribulokinase: Bcav_3274.
* GTP <=> Guanosine 3'-diphosphate 5'-triphosphate. ATP + GTP <=> AMP + Guanosine 3'-diphosphate 5'-triphosphate (R00429, EC 2.7.6.5). Catalysed by GTP diphosphokinase / guanosine-3',5'-bis(diphosphate) 3'-diphosphatase: Bcav_1999; GTP pyrophosphokinase: Bcav_4155.
* Guanosine 3'-diphosphate 5'-triphosphate <=> Guanosine 3',5'-bis(diphosphate). Guanosine 3'-diphosphate 5'-triphosphate + H2O <=> Guanosine 3',5'-bis(diphosphate) + Orthophosphate (R03409, EC 3.6.1.11, 3.6.1.40). Catalysed by exopolyphosphatase / guanosine-5'-triphosphate,3'-diphosphate pyrophosphatase: Bcav_1022.
* Guanosine 3',5'-bis(diphosphate) <=> GDP. Guanosine 3',5'-bis(diphosphate) + H2O <=> GDP + Diphosphate (R00336, EC 3.1.7.2). Catalysed by GTP diphosphokinase / guanosine-3',5'-bis(diphosphate) 3'-diphosphatase: Bcav_1999.
* GDP <=> GTP. GTP + Pyruvate <=> GDP + Phosphoenolpyruvate (R00430, EC 2.7.1.40). Catalysed by pyruvate kinase: Bcav_2215.
* GTP <=> 3',5'-Cyclic GMP. GTP <=> 3',5'-Cyclic GMP + Diphosphate (R00434, EC 4.6.1.1). Catalysed by adenylate cyclase: Bcav_1154.
* Guanine <=> GMP. GMP + Diphosphate <=> Guanine + 5-Phospho-alpha-D-ribose 1-diphosphate (R01229, EC 2.4.2.8). Catalysed by hypoxanthine phosphoribosyltransferase: Bcav_0701.
* Xanthine <=> Xanthosine 5'-phosphate. Xanthosine 5'-phosphate + Diphosphate <=> Xanthine + 5-Phospho-alpha-D-ribose 1-diphosphate (R02142, EC 2.4.2.8). Catalysed by hypoxanthine phosphoribosyltransferase: Bcav_0701.
* Xanthosine 5'-phosphate <=> Xanthosine. Xanthosine 5'-phosphate + H2O <=> Xanthosine + Orthophosphate (R02719, EC 3.1.3.5). Catalysed by 5'-nucleotidase: Bcav_0364, Bcav_1461; 5'-nucleotidase: Bcav_3643; 5'/3'-nucleotidase: Bcav_3494.
* Xanthosine <=> Xanthine. Xanthosine + Orthophosphate <=> Xanthine + alpha-D-Ribose 1-phosphate (R02297, EC 2.4.2.1). Catalysed by purine-nucleoside phosphorylase: Bcav_2933.
* dGTP <=> dGMP. dGTP + H2O <=> dGMP + Diphosphate (R01855, EC 3.6.1.-). Catalysed by XTP/dITP diphosphohydrolase: Bcav_2733.
* dGTP <=> Deoxyguanosine. dGTP + H2O <=> Deoxyguanosine + Triphosphate (R01856, EC 3.1.5.1). Catalysed by dGTPase: Bcav_1786.
* Deoxyguanosine <=> dGMP. dGMP + H2O <=> Deoxyguanosine + Orthophosphate (R01968, EC 3.1.3.5). Catalysed by 5'-nucleotidase: Bcav_0364, Bcav_1461; 5'-nucleotidase: Bcav_3643; 5'/3'-nucleotidase: Bcav_3494.
* Deoxyguanosine <=> Guanine. Deoxyguanosine + Orthophosphate <=> Guanine + 2-Deoxy-D-ribose 1-phosphate (R01969, EC 2.4.2.1). Catalysed by purine-nucleoside phosphorylase: Bcav_2933.
* Dihydrofolate <=> Folate. Dihydrofolate + NAD+ <=> Folate + NADH + H+ (R02235, EC 1.5.1.3). Catalysed by dihydrofolate reductase: Bcav_2865.
* Folate <=> Tetrahydrofolate. Tetrahydrofolate + 2 NAD+ <=> Folate + 2 NADH + 2 H+ (R00937, EC 1.5.1.3). Catalysed by dihydrofolate reductase: Bcav_2865.
* Tetrahydrofolate <=> 10-Formyltetrahydrofolate. 10-Formyltetrahydrofolate + H2O <=> Formate + Tetrahydrofolate (R00944, EC 3.5.1.10). Catalysed by formyltetrahydrofolate deformylase: Bcav_2993.
* Folinic acid <=> 5,10-Methenyltetrahydrofolate. ATP + Folinic acid + H+ <=> ADP + Orthophosphate + 5,10-Methenyltetrahydrofolate (R02301, EC 6.3.3.2). Catalysed by 5-formyltetrahydrofolate cyclo-ligase: Bcav_0904.
* Tetrahydrofolate <=> 10-Formyltetrahydrofolate. L-Methionyl-tRNA + 10-Formyltetrahydrofolate <=> Tetrahydrofolate + N-Formylmethionyl-tRNA (R03940, EC 2.1.2.9). Catalysed by methionyl-tRNA formyltransferase: Bcav_2048.
* Tetrahydrofolate <=> 5,10-Methenyltetrahydrofolate. 5'-Phosphoribosylglycinamide + 5,10-Methenyltetrahydrofolate + H2O <=> 5'-Phosphoribosyl-N-formylglycinamide + Tetrahydrofolate (R04326, EC 2.1.2.2). Catalysed by phosphoribosylglycinamide formyltransferase 1: Bcav_3013.
* Folate <=> Tetrahydrofolate. Tetrahydrofolate + 2 NADP+ <=> Folate + 2 NADPH + 2 H+ (R00940, EC 1.5.1.3). Catalysed by dihydrofolate reductase: Bcav_2865.
* Dihydrofolate <=> Folate. Dihydrofolate + NADP+ <=> Folate + NADPH + H+ (R02236, EC 1.5.1.3). Catalysed by dihydrofolate reductase: Bcav_2865.
* L-Methionine <=> Methanethiol. O-Acetyl-L-homoserine + Methanethiol <=> L-Methionine + Acetate (R00651, EC 2.5.1.49). Catalysed by O-acetylhomoserine (thiol)-lyase: Bcav_0692, Bcav_3437.
* Thiosulfate <=> Sulfite. Thiosulfate + Cyanide ion <=> Sulfite + Thiocyanate (R01931, EC 2.8.1.1). Catalysed by thiosulfate/3-mercaptopyruvate sulfurtransferase: Bcav_2652, Bcav_3069.
* Adenylyl sulfate <=> P1,P4-Bis(5'-adenosyl)tetraphosphate. Adenylyl sulfate + ATP <=> Sulfate + P1,P4-Bis(5'-adenosyl)tetraphosphate (R01618, EC 2.7.7.53). Catalysed by ATP adenylyltransferase: Bcav_1499, Bcav_1980.
* Adenosine <=> Adenine. Adenosine + Orthophosphate <=> Adenine + alpha-D-Ribose 1-phosphate (R01561, EC 2.4.2.1). Catalysed by purine-nucleoside phosphorylase: Bcav_2933; purine-nucleoside/S-methyl-5'-thioadenosine phosphorylase / adenosine deaminase: Bcav_2406.
* AMP <=> Adenine. AMP + Diphosphate <=> Adenine + 5-Phospho-alpha-D-ribose 1-diphosphate (R00190, EC 2.4.2.7). Catalysed by adenine phosphoribosyltransferase: Bcav_1998.
* P1,P4-Bis(5'-adenosyl)tetraphosphate <=> ADP. ADP + ATP <=> Orthophosphate + P1,P4-Bis(5'-adenosyl)tetraphosphate (R00126, EC 2.7.7.53). Catalysed by ATP adenylyltransferase: Bcav_1499, Bcav_1980.
* ATP <=> 3',5'-Cyclic AMP. ATP <=> 3',5'-Cyclic AMP + Diphosphate (R00089, EC 4.6.1.1). Catalysed by adenylate cyclase: Bcav_1154.
* dATP <=> dADP. dATP + Pyruvate <=> dADP + Phosphoenolpyruvate (R01138, EC 2.7.1.40). Catalysed by pyruvate kinase: Bcav_2215.
* dADP <=> dAMP. ATP + dAMP <=> ADP + dADP (R01547, EC 2.7.4.3). Catalysed by adenylate kinase: Bcav_3122.
* dAMP <=> Deoxyadenosine. dAMP + H2O <=> Deoxyadenosine + Orthophosphate (R02088, EC 3.1.3.5). Catalysed by 5'-nucleotidase: Bcav_0364, Bcav_1461; 5'-nucleotidase: Bcav_3643; 5'/3'-nucleotidase: Bcav_3494.
* Deoxyadenosine <=> Deoxyinosine. Deoxyadenosine + H2O <=> Deoxyinosine + Ammonia (R02556, EC 3.5.4.4). Catalysed by adenosine deaminase: Bcav_2936, Bcav_3173.
* Deoxyadenosine <=> Adenine. Deoxyadenosine + Orthophosphate <=> Adenine + 2-Deoxy-D-ribose 1-phosphate (R02557, EC 2.4.2.1). Catalysed by purine-nucleoside phosphorylase: Bcav_2933.
* Methanesulfonic acid <=> Sulfite. Methanesulfonic acid + Reduced FMN + Oxygen <=> FMN + Sulfite + H2O + Formaldehyde (R10206, EC 1.14.14.34, 1.14.14.5). Catalysed by FMN reductase: Bcav_0427, Bcav_1725.
* 1-(5'-Phosphoribosyl)-5-amino-4-imidazolecarboxamide <=> 5-Amino-4-imidazolecarboxyamide. 1-(5'-Phosphoribosyl)-5-amino-4-imidazolecarboxamide + Diphosphate <=> 5-Amino-4-imidazolecarboxyamide + 5-Phospho-alpha-D-ribose 1-diphosphate (R04378, EC 2.4.2.7). Catalysed by adenine phosphoribosyltransferase: Bcav_1998.
* Hypoxanthine <=> Deoxyinosine. Deoxyinosine + Orthophosphate <=> Hypoxanthine + 2-Deoxy-D-ribose 1-phosphate (R02748, EC 2.4.2.1). Catalysed by purine-nucleoside phosphorylase: Bcav_2933.
* IMP <=> Hypoxanthine. IMP + Diphosphate <=> Hypoxanthine + 5-Phospho-alpha-D-ribose 1-diphosphate (R01132, EC 2.4.2.8). Catalysed by hypoxanthine phosphoribosyltransferase: Bcav_0701.
* IMP <=> GMP. IMP + Ammonia + NADP+ <=> GMP + NADPH + H+ (R01134, EC 1.7.1.7). Catalysed by GMP reductase: Bcav_1951.
* Dimethylallyl diphosphate <=> tRNA containing 6-isopentenyladenosine. Dimethylallyl diphosphate + tRNA adenine <=> Diphosphate + tRNA containing 6-isopentenyladenosine (R01122, EC 2.5.1.75). Catalysed by tRNA dimethylallyltransferase: Bcav_2439.
* 3-Methyl-2-oxobutanoic acid <=> L-Valine. L-Valine + H2O + NAD+ <=> 3-Methyl-2-oxobutanoic acid + Ammonia + NADH + H+ (R01434, EC 1.4.1.9). Catalysed by leucine dehydrogenase: Bcav_4087.
* 3-Methyl-2-oxobutanoic acid <=> [Dihydrolipoyllysine-residue (2-methylpropanoyl)transferase] S-(2-methylpropanoyl)dihydrolipoyllysine. 3-Methyl-2-oxobutanoic acid + Enzyme N6-(lipoyl)lysine <=> [Dihydrolipoyllysine-residue (2-methylpropanoyl)transferase] S-(2-methylpropanoyl)dihydrolipoyllysine + CO2 (R01701, EC 1.2.4.4). Catalysed by 2-oxoisovalerate dehydrogenase E1 component subunit alpha: Bcav_3967; 2-oxoisovalerate dehydrogenase E1 component subunit beta: Bcav_3966; 2-oxoisovalerate dehydrogenase E1 component: Bcav_3854.
* 2-Oxobutanoate <=> 2-(alpha-Hydroxypropyl)thiamine diphosphate. 2-Oxobutanoate + Thiamin diphosphate <=> 2-(alpha-Hydroxypropyl)thiamine diphosphate + CO2 (R10996, EC 1.2.4.4). Catalysed by 2-oxoisovalerate dehydrogenase E1 component subunit alpha: Bcav_3967; 2-oxoisovalerate dehydrogenase E1 component subunit beta: Bcav_3966; 2-oxoisovalerate dehydrogenase E1 component: Bcav_3854.
* 2-(alpha-Hydroxypropyl)thiamine diphosphate <=> Enzyme N6-(S-propyldihydrolipoyl)lysine. 2-(alpha-Hydroxypropyl)thiamine diphosphate + Enzyme N6-(lipoyl)lysine <=> Enzyme N6-(S-propyldihydrolipoyl)lysine + Thiamin diphosphate (R10997, EC 1.2.4.4). Catalysed by 2-oxoisovalerate dehydrogenase E1 component subunit alpha: Bcav_3967; 2-oxoisovalerate dehydrogenase E1 component subunit beta: Bcav_3966; 2-oxoisovalerate dehydrogenase E1 component: Bcav_3854.
* (S)-3-Methyl-2-oxopentanoic acid <=> L-Isoleucine. L-Isoleucine + NAD+ + H2O <=> (S)-3-Methyl-2-oxopentanoic acid + Ammonia + NADH + H+ (R02196, EC 1.4.1.9). Catalysed by leucine dehydrogenase: Bcav_4087.
* (S)-3-Methyl-2-oxopentanoic acid <=> [Dihydrolipoyllysine-residue (2-methylpropanoyl)transferase] S-(2-methylbutanoyl)dihydrolipoyllysine. (S)-3-Methyl-2-oxopentanoic acid + Enzyme N6-(lipoyl)lysine <=> [Dihydrolipoyllysine-residue (2-methylpropanoyl)transferase] S-(2-methylbutanoyl)dihydrolipoyllysine + CO2 (R04225, EC 1.2.4.4). Catalysed by 2-oxoisovalerate dehydrogenase E1 component subunit alpha: Bcav_3967; 2-oxoisovalerate dehydrogenase E1 component subunit beta: Bcav_3966; 2-oxoisovalerate dehydrogenase E1 component: Bcav_3854.
* (S)-2-Methylbutanoyl-CoA <=> [Dihydrolipoyllysine-residue (2-methylpropanoyl)transferase] S-(2-methylbutanoyl)dihydrolipoyllysine. (S)-2-Methylbutanoyl-CoA + Enzyme N6-(dihydrolipoyl)lysine <=> CoA + [Dihydrolipoyllysine-residue (2-methylpropanoyl)transferase] S-(2-methylbutanoyl)dihydrolipoyllysine (R03174, EC 2.3.1.168). Catalysed by 2-oxoisovalerate dehydrogenase E2 component (dihydrolipoyl transacylase): Bcav_3853, Bcav_3965.
* alpha-D-Glucose <=> D-Fructose (R00878, EC 5.3.1.5). Catalysed by xylose isomerase: Bcav_3307.
* D-Fructose <=> D-Fructose 6-phosphate. ATP + D-Fructose <=> ADP + D-Fructose 6-phosphate (R00760, EC 2.7.1.4). Catalysed by fructokinase: Bcav_1099.
* D-Fructose 1-phosphate <=> Glycerone phosphate. D-Fructose 1-phosphate <=> Glycerone phosphate + D-Glyceraldehyde (R02568, EC 4.1.2.13). Catalysed by fructose-bisphosphate aldolase, class II: Bcav_3536, Bcav_3640.
* D-Fructose 1-phosphate <=> D-Fructose 1,6-bisphosphate. ATP + D-Fructose 1-phosphate <=> ADP + D-Fructose 1,6-bisphosphate (R13203, EC 2.7.1.56). Catalysed by 1-phosphofructokinase: Bcav_3493.
* alpha-D-Glucose <=> beta-D-Glucose (R01602, EC 5.1.3.3). Catalysed by aldose 1-epimerase: Bcav_1278.
* beta-D-Glucose <=> beta-D-Glucose 6-phosphate. ATP + beta-D-Glucose <=> ADP + beta-D-Glucose 6-phosphate (R01600, EC 2.7.1.2). Catalysed by glucokinase: Bcav_0438, Bcav_1902, Bcav_3538, Bcav_3770.
* beta-D-Glucose <=> beta-D-Glucose 6-phosphate. Polyphosphate + beta-D-Glucose <=> Polyphosphate + beta-D-Glucose 6-phosphate (R02187, EC 2.7.1.63). Catalysed by polyphosphate glucokinase: Bcav_1845, Bcav_3110.
* alpha-D-Glucose 6-phosphate <=> alpha-D-Glucose. Protein N(pi)-phospho-L-histidine + D-Glucose <=> Protein histidine + alpha-D-Glucose 6-phosphate (R02738, EC 2.7.1.199). Catalysed by sugar PTS system EIIA component: Bcav_2632.
* CTP <=> CMP. CTP + H2O <=> CMP + Diphosphate (R00515, EC 3.6.1.-). Catalysed by nucleoside triphosphate pyrophosphatase: Bcav_1140.
* CMP <=> Cytidine. CMP + H2O <=> Cytidine + Orthophosphate (R00511, EC 3.1.3.5, 3.1.3.-). Catalysed by 5'-nucleotidase: Bcav_0364, Bcav_1461; 5'-nucleotidase: Bcav_3643; 5'/3'-nucleotidase: Bcav_3494; pyrimidine 5'-nucleotidase: Bcav_0889.
* Cytidine <=> Uridine. Cytidine + H2O <=> Uridine + Ammonia (R01878, EC 3.5.4.5). Catalysed by cytidine deaminase: Bcav_2943.
* Uracil <=> Cytosine. Cytosine + H2O <=> Uracil + Ammonia (R00974, EC 3.5.4.1). Catalysed by cytosine/creatinine deaminase: Bcav_1683.
* CMP <=> Cytidine. ATP + Cytidine <=> ADP + CMP (R00513, EC 2.7.1.48). Catalysed by uridine kinase: Bcav_2186, Bcav_3297.
* CMP <=> Cytidine. UTP + Cytidine <=> UDP + CMP (R00516). Catalysed by uridine kinase: Bcav_2186, Bcav_3297.
* CMP <=> Cytidine. GTP + Cytidine <=> GDP + CMP (R00517, EC 2.7.1.48). Catalysed by uridine kinase: Bcav_2186, Bcav_3297.
* CMP <=> Cytidine. dATP + Cytidine <=> dADP + CMP (R01548). Catalysed by uridine kinase: Bcav_2186, Bcav_3297.
* CMP <=> Cytidine. dGTP + Cytidine <=> dGDP + CMP (R02091). Catalysed by uridine kinase: Bcav_2186, Bcav_3297.
* CMP <=> Cytidine. dCTP + Cytidine <=> dCDP + CMP (R02371). Catalysed by uridine kinase: Bcav_2186, Bcav_3297.
* CMP <=> Cytidine. dUTP + Cytidine <=> dUDP + CMP (R02372). Catalysed by uridine kinase: Bcav_2186, Bcav_3297.
* CDP <=> CMP. ATP + CMP <=> ADP + CDP (R00512, EC 2.7.4.25). Catalysed by CMP/dCMP kinase: Bcav_2150.
* dCTP <=> dUTP. dCTP + H2O <=> dUTP + Ammonia (R02325, EC 3.5.4.13). Catalysed by dCTP deaminase: Bcav_3823.
* dUDP <=> dUMP. ATP + dUMP <=> ADP + dUDP (R02098, EC 2.7.4.9). Catalysed by dTMP kinase: Bcav_0661.
* L-Serine <=> L-Cysteine. L-Serine + Hydrogen sulfide <=> L-Cysteine + H2O (R00891, EC 4.2.1.22). Catalysed by cystathionine beta-synthase: Bcav_1054.
* L-Serine <=> 5,10-Methylenetetrahydromethanopterin. L-Serine + 5,6,7,8-Tetrahydromethanopterin <=> 5,10-Methylenetetrahydromethanopterin + Glycine + H2O (R09099, EC 2.1.2.1). Catalysed by glycine hydroxymethyltransferase: Bcav_2989.
* D-Glycerate <=> 2-Hydroxy-3-oxopropanoate. D-Glycerate + NAD+ <=> 2-Hydroxy-3-oxopropanoate + NADH + H+ (R01745, EC 1.1.1.60). Catalysed by 2-hydroxy-3-oxopropionate reductase: Bcav_3560.
* D-Glycerate <=> 2-Hydroxy-3-oxopropanoate. D-Glycerate + NADP+ <=> 2-Hydroxy-3-oxopropanoate + NADPH + H+ (R01747, EC 1.1.1.60). Catalysed by 2-hydroxy-3-oxopropionate reductase: Bcav_3560.
* N-Acetyl-D-glucosamine <=> N-Acetyl-D-mannosamine (R01207, EC 5.1.3.8). Catalysed by N-acylglucosamine 2-epimerase: Bcav_3354.
* Chitobiose <=> N-Acetyl-D-glucosamine. Chitobiose + H2O <=> 2 N-Acetyl-D-glucosamine (R00022, EC 3.2.1.52). Catalysed by beta-N-acetylhexosaminidase: Bcav_1402, Bcav_3777; hexosaminidase: Bcav_0947, Bcav_1293, Bcav_3043.
* Uroporphyrinogen I <=> Coproporphyrinogen I. Uroporphyrinogen I <=> Coproporphyrinogen I + 4 CO2 (R04972, EC 4.1.1.37). Catalysed by uroporphyrinogen decarboxylase: Bcav_4010.
* Heme <=> Heme O. Heme + H2O + trans,trans-Farnesyl diphosphate <=> Heme O + Diphosphate (R07411, EC 2.5.1.141). Catalysed by heme o synthase: Bcav_2160.
* Heme O <=> Heme A. Heme O + H2O + 2 Acceptor <=> Heme A + 2 Reduced acceptor (R07412, EC 1.17.99.9). Catalysed by heme a synthase: Bcav_2347.
